# Cobalamin transport and metabolism - Rhodococcus sp. BH4
KEGG pathway rhbh04980
Organism: Rhodococcus sp. BH4 (Prokaryotes > Bacteria > Actinomycetota > Rhodococcus)
Projected from a reference pathway through KEGG orthologs, so not all of it need apply to this organism.
Only part of this genome's gene assignments is listed here.
Class: Organismal Systems > Digestive system

[Interactions and regulation (reference wiring, genes placed by orthology)]
  Cobamide coenzyme activates A0W34_14735 [MUT]/A0W34_14740 [MUT].

[Genes]
  A0W34_14735: methylmalonyl-CoA mutase [K01847; EC 5.4.99.2]
  A0W34_14740: methylmalonyl-CoA mutase [K01847; EC 5.4.99.2]
